One subsystem of Gut microbiome atlas model msp_0070, a genome-scale metabolic model of Akkermansia muciniphila 2 (metagenomic species pangenome msp_0070): 5 reactions.
The model file names no subsystems; reactions are grouped by the subsystem or pathway that their identifiers have in BiGG, VMH, KEGG or MetaCyc, so a group may be only a fragment of its pathway.

reaction | equation | compartment | EC | gene rule | PMID
Isocitrate:NADP+ oxidoreductase (decarboxylating) | NADP + Isocitrate -> NADPH + CO2 + 2-Oxoglutarate | cytosol | 1.1.1.42 | - | -
glutathione hydralase (periplasmic) | H2O + GSH <-> L-Glutamate + Cys-Gly | cytosol | 2.3.2.2, 3.4.11.4 | - | -
membrane alanyl aminopeptidase | H2O + Cys-Gly <-> Glycine + L-Cysteine | cytosol | 3.4.11.2, 3.4.11.1, 3.4.11.23, 3.4.13.3 | - | -
2'-deoxyribonucleoside-diphosphate:tryparedoxin-disulfide | H2O + 2'-Deoxyribonucleoside diphosphate + Tryparedoxin disulfide -> 2 H+ + Ribonucleoside diphosphate + Tryparedoxin | cytosol | 1.17.4.1 | - | -
2'-deoxyribonucleoside-diphosphate:trypanothione-disulfide | TSH + Ribonucleoside diphosphate -> H2O + TSST + 2'-Deoxyribonucleoside diphosphate | cytosol | 1.17.4.1 | - | -

Subsystem: Glutathione metabolism